Butanoate metabolism in Escherichia coli p0305293 4
Subsystem of AGORA2 Escherichia coli p0305293 4, a genome-scale metabolic model of Escherichia coli p0305293 4, version 2.01. It holds 9 reactions and 8 genes.

- (S)-3-hydroxybutanoyl-CoA(4-) ⇌ (R)-3-hydroxybutanoyl-CoA(4-) in the cytosol. (S)-3-Hydroxybutanoyl-coa[c] 3-epimerase (EC 5.1.2.3), encoded by ECP03052934_RS22870 or ECP03052934_RS14835.
- Acetoacetyl-CoA + Acetate ⇌ Acetoacetate + Acetyl-CoA in the cytosol. Acetyl-CoA:acetoacetyl-CoA transferase, reversible (EC 2.8.3.8), encoded by ECP03052934_RS11410 and ECP03052934_RS11410.
- (R)-3-hydroxybutyrate + NAD+ ⇌ Acetoacetate + H+ + NADH in the cytosol. (R)-3-Hydroxybutanoate:NAD+ oxidoreductase (EC 1.1.1.30), encoded by ECP03052934_RS16755.
- Acetate + Butanoyl-CoA ⇌ Acetyl-CoA + Butyrate in the cytosol. Acetyl-CoA:butyrate-CoA transferase, reversible (EC 2.8.3.8), encoded by ECP03052934_RS11410 and ECP03052934_RS11410.
- FAD + glutaryl-CoA(5-) + H+ → crotonoyl-CoA(4-) + CO2 + FADH2 in the cytosol. glutaryl-CoA dehydrogenase (EC 1.3.8.6), no gene assigned.
- crotonoyl-CoA(4-) + H+ + NADH ⇌ Butanoyl-CoA + NAD+ in the cytosol. acyl-CoA dehydrogenase (butanoyl-CoA) (EC 1.3.8.1), encoded by ECP03052934_RS03355.
- D-Malate + NAD+ → CO2 + NADH + Pyruvate in the cytosol. malate decarboxylating oxidoreductase (decarboxylating) (EC 1.1.1.83), encoded by ECP03052934_RS12490 and ECP03052934_RS12490.
- H2O + NAD+ + Succinic semialdehyde ⇌ 2 H+ + NADH + Succinate in the cytosol. succinate-semialdehyde dehydrogenase (NAD), reversible (EC 1.2.1.16, 1.2.1.24), encoded by ECP03052934_RS10295.
- H2O + NADP+ + Succinic semialdehyde ⇌ 2 H+ + NADPH + Succinate in the cytosol. succinate-semialdehyde dehydrogenase (NADP), reversible (EC 1.2.1.16), encoded by ECP03052934_RS16270.